One subsystem of Path2Models BMID000000142125, a genome-scale metabolic model of Blattabacterium sp. (Panesthia angustipennis spadica) str. BPAA: 1 reaction and 1 gene.
The model assigns no subsystems; reactions are grouped by the KEGG pathway of their KEGG reaction, so a group may be only a fragment of its pathway. Arrows are two-way because the pipeline did not curate directions.

reaction | equation | compartment | EC | gene rule | PMID
chorismate hydroxymutase | chorismate(2-) ⇌ isochorismate(2-) | intracellular | 5.4.4.2, 5.4.99.6 | BPAA_443 | -

Subsystem: Biosynthesis of siderophore group nonribosomal peptides